One subsystem of The Consensus Genome-Scale Metabolic Model of Yeast (hongzhonglu/digital_cell_course), a genome-scale metabolic model of Saccharomyces cerevisiae S288C: 21 reactions and 14 genes.

1. 2-deoxy-D-arabino-heptulosonate 7-phosphate synthetase, EC 2.5.1.54
   D-erythrose 4-phosphate + H2O + phosphoenolpyruvate => 7-phospho-2-dehydro-3-deoxy-D-arabino-heptonic acid + phosphate  (mitochondrion)
   Genes: ARO3 or ARO4

2. 3-deoxy-D-arabino-heptulosonate 7-phosphate synthetase, EC 2.5.1.54
   D-erythrose 4-phosphate + H2O + phosphoenolpyruvate => 7-phospho-2-dehydro-3-deoxy-D-arabino-heptonic acid + phosphate  (cytoplasm)
   Genes: ARO4 or ARO3
   Evidence: PMID 2880280

3. 3-dehydroquinate synthase, EC 1.1.1.25, 2.5.1.19, 2.7.1.71, 4.2.1.10, 4.2.3.4
   7-phospho-2-dehydro-3-deoxy-D-arabino-heptonic acid => 3-dehydroquinate + phosphate  (cytoplasm)
   Genes: ARO1
   Evidence: PMID 6355828

4. 3-dehydroquinate dehydratase, EC 1.1.1.25, 2.5.1.19, 2.7.1.71, 4.2.1.10, 4.2.3.4
   3-dehydroquinate => 3-dehydroshikimate + H2O  (cytoplasm)
   Genes: ARO1

5. shikimate dehydrogenase, EC 1.1.1.25, 2.5.1.19, 2.7.1.71, 4.2.1.10, 4.2.3.4
   3-dehydroshikimate + H+ + NADPH => NADP(+) + shikimate  (cytoplasm)
   Genes: ARO1
   Evidence: PMID 6355828

6. prephenate dehydrogenase (NADP), EC 1.3.1.13
   NADP(+) + prephenate => 3-(4-hydroxyphenyl)pyruvate + CO2 + NADPH  (cytoplasm)
   Genes: TYR1
   Evidence: PMID 2697638

7. tyrosine transaminase, EC 2.6.1.57, 2.6.1.7
   3-(4-hydroxyphenyl)pyruvate + L-alanine <=> L-tyrosine + pyruvate  (cytoplasm)
   Genes: ARO9
   Evidence: PMID 9491082, 9491083

8. phenylalanine transaminase, EC 2.6.1.58, 2.6.1.7
   L-phenylalanine + pyruvate <=> keto-phenylpyruvate + L-alanine  (cytoplasm)
   Genes: ARO9
   Evidence: PMID 9491082, 9491083
   Note: MetaNetX ID curated (PR #220) | KEGG ID curated (PR #220)

9. phenylalanine transaminase, EC 2.6.1.39, 2.6.1.57
   2-oxoglutarate + L-phenylalanine <=> keto-phenylpyruvate + L-glutamate  (cytoplasm)
   Genes: ARO8
   Evidence: PMID 9491082, 9491083
   Note: MetaNetX ID curated (PR #220)

10. tryptophan transaminase, EC 2.6.1.57, 2.6.1.7
   keto-phenylpyruvate + L-tryptophan => indole-3-pyruvate + L-phenylalanine  (cytoplasm)
   Genes: ARO9
   Evidence: PMID 9491082, 9491083

11. shikimate kinase, EC 1.1.1.25, 2.5.1.19, 2.7.1.71, 4.2.1.10, 4.2.3.4
   ATP + shikimate => 3-phosphoshikimic acid + ADP + H+  (cytoplasm)
   Genes: ARO1
   Evidence: PMID 6355828

12. 3-phosphoshikimate 1-carboxyvinyltransferase, EC 1.1.1.25, 2.5.1.19, 2.7.1.71, 4.2.1.10, 4.2.3.4
   3-phosphoshikimic acid + phosphoenolpyruvate => 5-O-(1-carboxyvinyl)-3-phosphoshikimic acid + phosphate  (cytoplasm)
   Genes: ARO1
   Evidence: PMID 6355828

13. chorismate synthase, EC 4.2.3.5
   5-O-(1-carboxyvinyl)-3-phosphoshikimic acid => chorismate + phosphate  (cytoplasm)
   Genes: ARO2
   Evidence: PMID 8971708

14. anthranilate synthase, EC 4.1.3.27
   chorismate + L-glutamine => anthranilate + H+ + L-glutamate + pyruvate  (cytoplasm)
   Genes: TRP2 and TRP3
   Evidence: PMID 8001582

15. anthranilate phosphoribosyltransferase, EC 2.4.2.18
   anthranilate + PRPP => diphosphate + N-(5-phospho-beta-D-ribosyl)anthranilate  (cytoplasm)
   Genes: TRP4

16. phosphoribosylanthranilate isomerase, EC 5.3.1.24
   N-(5-phospho-beta-D-ribosyl)anthranilate => 1-(2-carboxyphenylamino)-1-deoxy-D-ribulose 5-phosphate  (cytoplasm)
   Genes: TRP1
   Evidence: PMID 348687

17. indole-3-glycerol-phosphate synthase, EC 4.1.1.48, 4.1.3.27
   1-(2-carboxyphenylamino)-1-deoxy-D-ribulose 5-phosphate + H+ => 1-C-(indol-3-yl)glycerol 3-phosphate + CO2 + H2O  (cytoplasm)
   Genes: TRP3
   Evidence: PMID 6323449

18. tryptophan synthase (indoleglycerol phosphate), EC 4.2.1.20
   1-C-(indol-3-yl)glycerol 3-phosphate + L-serine => glyceraldehyde 3-phosphate + H2O + L-tryptophan  (cytoplasm)
   Genes: TRP5
   Evidence: PMID 6342605

19. tryptophan transaminase, EC 2.6.1.39, 2.6.1.57
   2-oxoglutarate + L-tryptophan => indole-3-pyruvate + L-glutamate  (cytoplasm)
   Genes: ARO8
   Evidence: PMID 9491082, 9491083

20. chorismate mutase, EC 5.4.99.5
   chorismate => prephenate  (cytoplasm)
   Genes: ARO7
   Evidence: PMID 3027508

21. prephenate dehydratase, EC 4.2.1.51
   H+ + prephenate => CO2 + H2O + keto-phenylpyruvate  (cytoplasm)
   Genes: PHA2
   Evidence: PMID 7502583
   Note: MetaNetX ID curated (PR #220)

Subsystem: Phenylalanine, tyrosine and tryptophan biosynthesis